terminal O-glycans residues modification (via type 2 precursor disaccharide) in an organism or community that the file does not name
Subsystem of Mergem of  translated to metanetx (mergem v1.1.0) (natJimenez/eukaryo_methods), a genome-scale metabolic model of an organism or community that the file does not name. It holds 8 reactions and 28 genes.

reaction | equation | compartment | EC | gene rule | PMID
MNXR115145: β-N-acetylglucosaminylglycopeptide β-1,4-galactosyltransferase | an N-acetyl-β-D-glucosaminyl-R + UDP-α-D-galactose => a type 2 histo-blood group antigen precursor disaccharide + H+ + UDP | cytosol | - | gp_EGW__ZERO____EIGHT____ONE____ZERO____EIGHT______FOUR____SIX______ONE__ or gp_EGW__ZERO____TWO____FOUR____SEVEN____FOUR______FOUR____SIX______ONE__ or gp_EGW__ONE____THREE____TWO____FOUR____EIGHT______FOUR____SIX______ONE__ or gp_EGW__ZERO____EIGHT____FIVE____SIX____ONE______FOUR____SIX______ONE__ or gp_EGV__NINE____SIX____FOUR____SIX____SIX______FOUR____SIX______ONE__ or gp_EGW__ZERO____EIGHT____SEVEN____SEVEN____FIVE______FOUR____SIX______ONE__ or gp_EGW__ZERO____TWO____FOUR____ZERO____FOUR______FOUR____SIX______ONE__ or gp_EGW__ZERO____FIVE____FIVE____ZERO____NINE______FOUR____SIX______ONE__ | -
MNXR115103: N-acetyllactosaminide beta-1,3-N-acetylglucosaminyltransferase | UDP-N-acetyl-α-D-glucosamine + a type 2 histo-blood group antigen precursor disaccharide => an N-acetyl-β-D-glucosaminyl-(1,3)-β-D-galactosyl-(1,4)-N-acetyl-β-D-glucosaminyl-R + H+ + UDP | cytosol | - | gp_EGV__NINE____SEVEN____FOUR____SIX____EIGHT______FOUR____SIX______ONE__ or gp_EGW__ZERO____ZERO____THREE____SIX____FIVE______FOUR____SIX______ONE__ or gp_EGW__ONE____TWO____NINE____SIX____NINE______FOUR____SIX______ONE__ or gp_EGW__ZERO____SEVEN____FOUR____SEVEN____NINE______FOUR____SIX______ONE__ or gp_EGV__NINE____NINE____THREE____FOUR____ZERO______FOUR____SIX______ONE__ or gp_EGW__ZERO____FOUR____TWO____EIGHT____ZERO______FOUR____SIX______ONE__ | -
MNXR119255: β-N-acetylglucosaminylglycopeptide β-1,4-galactosyltransferase | UDP-α-D-galactose + an N-acetyl-β-D-glucosaminyl-(1,3)-β-D-galactosyl-(1,4)-N-acetyl-β-D-glucosaminyl-R => an i antigen + H+ + UDP | cytosol | - | gp_EGW__ZERO____EIGHT____ONE____ZERO____EIGHT______FOUR____SIX______ONE__ or gp_EGW__ZERO____TWO____FOUR____SEVEN____FOUR______FOUR____SIX______ONE__ or gp_EGW__ONE____THREE____TWO____FOUR____EIGHT______FOUR____SIX______ONE__ or gp_EGW__ZERO____EIGHT____FIVE____SIX____ONE______FOUR____SIX______ONE__ or gp_EGV__NINE____SIX____FOUR____SIX____SIX______FOUR____SIX______ONE__ or gp_EGW__ZERO____EIGHT____SEVEN____SEVEN____FIVE______FOUR____SIX______ONE__ or gp_EGW__ZERO____TWO____FOUR____ZERO____FOUR______FOUR____SIX______ONE__ or gp_EGW__ZERO____FIVE____FIVE____ZERO____NINE______FOUR____SIX______ONE__ | -
MNXR115104: N-acetyllactosaminide β-1,6-N-acetylglucosaminyl-transferase | UDP-N-acetyl-α-D-glucosamine + an i antigen => a β-D-Gal-(1→4)-β-D-GlcNAc-(1→3)-[β-D-GlcNAc-(1→6)]-β-D-Gal-(1→4)-β-D-GlcNAc-R + UDP + H+ | cytosol | - | gp_EGW__ONE____THREE____NINE____SEVEN____THREE______FOUR____SIX______ONE__ or gp_EGW__ZERO____NINE____ZERO____FOUR____EIGHT______FOUR____SIX______ONE__ or gp_EGV__NINE____NINE____NINE____ZERO____FIVE______FOUR____SIX______ONE__ or gp_EGW__ZERO____THREE____TWO____SIX____EIGHT______FOUR____SIX______ONE__ or gp_EGW__ZERO____NINE____ZERO____FOUR____NINE______FOUR____SIX______ONE__ | -
MNXR119257: beta-N-acetylglucosaminylglycopeptide beta-1,4-galactosyltransferase | UDP-α-D-galactose + a β-D-Gal-(1→4)-β-D-GlcNAc-(1→3)-[β-D-GlcNAc-(1→6)]-β-D-Gal-(1→4)-β-D-GlcNAc-R => an I antigen + H+ + UDP | cytosol | - | gp_EGW__ZERO____EIGHT____ONE____ZERO____EIGHT______FOUR____SIX______ONE__ or gp_EGW__ZERO____TWO____FOUR____SEVEN____FOUR______FOUR____SIX______ONE__ or gp_EGW__ONE____THREE____TWO____FOUR____EIGHT______FOUR____SIX______ONE__ or gp_EGW__ZERO____EIGHT____FIVE____SIX____ONE______FOUR____SIX______ONE__ or gp_EGV__NINE____SIX____FOUR____SIX____SIX______FOUR____SIX______ONE__ or gp_EGW__ZERO____EIGHT____SEVEN____SEVEN____FIVE______FOUR____SIX______ONE__ or gp_EGW__ZERO____TWO____FOUR____ZERO____FOUR______FOUR____SIX______ONE__ or gp_EGW__ZERO____FIVE____FIVE____ZERO____NINE______FOUR____SIX______ONE__ | -
MNXR147828: 2.4.1.151-RXN | UDP-α-D-galactose + a type 2 histo-blood group antigen precursor disaccharide => an α-D-galactosyl-(1,3)-β-D-galactosyl-(1,4)-N-acetyl-D-glucosaminyl-R + H+ + UDP | cytosol | - | gp_EGW__ZERO____SIX____NINE____ZERO____THREE______FOUR____SIX______ONE__ or gp_EGW__ZERO____ZERO____ZERO____NINE____ONE______FOUR____SIX______ONE__ or gp_EGW__ONE____THREE____SEVEN____ZERO____TWO______FOUR____SIX______ONE__ or gp_EGV__NINE____NINE____SIX____NINE____NINE______FOUR____SIX______ONE__ or gp_EGW__ZERO____SEVEN____TWO____THREE____ZERO______FOUR____SIX______ONE__ | -
MNXR115171: type 2 precursor disaccharide α-2,3-sialyltransferase | CMP-N-acetyl-β-neuraminate + a type 2 histo-blood group antigen precursor disaccharide => an N-acetyl-α-neuraminyl-(2→3)-β-D-galactosyl-(1→4)-N-acetyl-β-D-glucosaminyl-R + CMP + H+ | cytosol | - | gp_EGW__ZERO____EIGHT____ONE____ONE____FIVE______FOUR____SIX______ONE__ or gp_EGV__NINE____NINE____SEVEN____ONE____ZERO______FOUR____SIX______ONE__ | -
MNXR119253: type 2 precursor disacchride α-2,6-sialyltransferase | CMP-N-acetyl-β-neuraminate + a type 2 histo-blood group antigen precursor disaccharide => an N-acetyl-α-neuraminyl-(2→6)-β-D-galactosyl-(1→4)-N-acetyl-β-D-glucosaminyl-R + CMP + H+ | cytosol | - | gp_EGV__NINE____EIGHT____EIGHT____ONE____EIGHT______FOUR____SIX______ONE__ or gp_EGW__ZERO____ONE____NINE____EIGHT____ONE______FOUR____SIX______ONE__ | -

Genes: gp_EGV__NINE____SEVEN____FOUR____SIX____EIGHT______FOUR____SIX______ONE__, gp_EGW__ZERO____ZERO____THREE____SIX____FIVE______FOUR____SIX______ONE__, gp_EGW__ONE____TWO____NINE____SIX____NINE______FOUR____SIX______ONE__, gp_EGW__ZERO____SEVEN____FOUR____SEVEN____NINE______FOUR____SIX______ONE__, gp_EGV__NINE____NINE____THREE____FOUR____ZERO______FOUR____SIX______ONE__, gp_EGW__ZERO____FOUR____TWO____EIGHT____ZERO______FOUR____SIX______ONE__, gp_EGW__ONE____THREE____NINE____SEVEN____THREE______FOUR____SIX______ONE__, gp_EGW__ZERO____NINE____ZERO____FOUR____EIGHT______FOUR____SIX______ONE__, gp_EGV__NINE____NINE____NINE____ZERO____FIVE______FOUR____SIX______ONE__, gp_EGW__ZERO____THREE____TWO____SIX____EIGHT______FOUR____SIX______ONE__, gp_EGW__ZERO____NINE____ZERO____FOUR____NINE______FOUR____SIX______ONE__, gp_EGW__ZERO____SIX____NINE____ZERO____THREE______FOUR____SIX______ONE__, gp_EGW__ZERO____ZERO____ZERO____NINE____ONE______FOUR____SIX______ONE__, gp_EGW__ONE____THREE____SEVEN____ZERO____TWO______FOUR____SIX______ONE__, gp_EGV__NINE____NINE____SIX____NINE____NINE______FOUR____SIX______ONE__, gp_EGW__ZERO____SEVEN____TWO____THREE____ZERO______FOUR____SIX______ONE__, gp_EGW__ZERO____EIGHT____ONE____ZERO____EIGHT______FOUR____SIX______ONE__, gp_EGW__ZERO____TWO____FOUR____SEVEN____FOUR______FOUR____SIX______ONE__, gp_EGW__ONE____THREE____TWO____FOUR____EIGHT______FOUR____SIX______ONE__, gp_EGW__ZERO____EIGHT____FIVE____SIX____ONE______FOUR____SIX______ONE__, gp_EGV__NINE____SIX____FOUR____SIX____SIX______FOUR____SIX______ONE__, gp_EGW__ZERO____EIGHT____SEVEN____SEVEN____FIVE______FOUR____SIX______ONE__, gp_EGW__ZERO____TWO____FOUR____ZERO____FOUR______FOUR____SIX______ONE__, gp_EGW__ZERO____FIVE____FIVE____ZERO____NINE______FOUR____SIX______ONE__, gp_EGW__ZERO____EIGHT____ONE____ONE____FIVE______FOUR____SIX______ONE__, gp_EGV__NINE____NINE____SEVEN____ONE____ZERO______FOUR____SIX______ONE__, gp_EGV__NINE____EIGHT____EIGHT____ONE____EIGHT______FOUR____SIX______ONE__, gp_EGW__ZERO____ONE____NINE____EIGHT____ONE______FOUR____SIX______ONE__